A KEGG organism pathway
Organism: Pseudomonas chlororaphis subsp. aurantiaca (Prokaryotes > Bacteria > other Gammaproteobacteria > Pseudomonas)
Derived from the reference map by orthology, which does not show that the pathway is active here.

## Reaction sequence 1
Step 1: L-Aspartate => 4-Phospho-L-aspartate. ATP + L-Aspartate <=> ADP + 4-Phospho-L-aspartate (R00480, EC 2.7.2.4). Catalysed by aspartate kinase: JM49_08330.
Step 2: 4-Phospho-L-aspartate => L-Aspartate 4-semialdehyde. L-Aspartate 4-semialdehyde + Orthophosphate + NADP+ <=> 4-Phospho-L-aspartate + NADPH + H+ (R02291, EC 1.2.1.11). Catalysed by aspartate-semialdehyde dehydrogenase: JM49_20155.
Step 3: L-Aspartate 4-semialdehyde => (2S,4S)-4-Hydroxy-2,3,4,5-tetrahydrodipicolinate. L-Aspartate 4-semialdehyde + Pyruvate <=> (2S,4S)-4-Hydroxy-2,3,4,5-tetrahydrodipicolinate + H2O (R10147, EC 4.3.3.7). Catalysed by 4-hydroxy-tetrahydrodipicolinate synthase: JM49_23070, JM49_23375.
Step 4: (2S,4S)-4-Hydroxy-2,3,4,5-tetrahydrodipicolinate => 2,3,4,5-Tetrahydrodipicolinate. 2,3,4,5-Tetrahydrodipicolinate + NAD+ + H2O <=> (2S,4S)-4-Hydroxy-2,3,4,5-tetrahydrodipicolinate + NADH + H+ (R04198, EC 1.17.1.8). Catalysed by 4-hydroxy-tetrahydrodipicolinate reductase: JM49_26175. Alternatively: 2,3,4,5-Tetrahydrodipicolinate + NADP+ + H2O <=> (2S,4S)-4-Hydroxy-2,3,4,5-tetrahydrodipicolinate + NADPH + H+ (R04199, EC 1.17.1.8). Catalysed by 4-hydroxy-tetrahydrodipicolinate reductase: JM49_26175.
Step 5: 2,3,4,5-Tetrahydrodipicolinate => N-Succinyl-2-L-amino-6-oxoheptanedioate. Succinyl-CoA + 2,3,4,5-Tetrahydrodipicolinate + H2O <=> CoA + N-Succinyl-2-L-amino-6-oxoheptanedioate (R04365, EC 2.3.1.117). Catalysed by 2,3,4,5-tetrahydropyridine-2,6-dicarboxylate N-succinyltransferase: JM49_24470.
Step 6: N-Succinyl-2-L-amino-6-oxoheptanedioate <=> N-Succinyl-LL-2,6-diaminoheptanedioate. N-Succinyl-LL-2,6-diaminoheptanedioate + 2-Oxoglutarate <=> N-Succinyl-2-L-amino-6-oxoheptanedioate + L-Glutamate (R04475, EC 2.6.1.17). Catalysed by acetylornithine/N-succinyldiaminopimelate aminotransferase: JM49_02975, JM49_18725; N-succinyldiaminopimelate aminotransferase: JM49_24440.
Step 7: N-Succinyl-LL-2,6-diaminoheptanedioate => LL-2,6-Diaminoheptanedioate. N-Succinyl-LL-2,6-diaminoheptanedioate + H2O <=> Succinate + LL-2,6-Diaminoheptanedioate (R02734, EC 3.5.1.18). Catalysed by succinyl-diaminopimelate desuccinylase: JM49_24495.
Step 8: LL-2,6-Diaminoheptanedioate <=> meso-2,6-Diaminoheptanedioate (R02735, EC 5.1.1.7). Catalysed by diaminopimelate epimerase: JM49_01275, JM49_11050, JM49_18400.
Step 9: meso-2,6-Diaminoheptanedioate => L-Lysine. meso-2,6-Diaminoheptanedioate <=> L-Lysine + CO2 (R00451, EC 4.1.1.20). Catalysed by diaminopimelate decarboxylase: JM49_01280, JM49_19240, JM49_14850.

## Further reactions
2-Oxoadipate <=> L-2-Aminoadipate. L-2-Aminoadipate + 2-Oxoglutarate <=> 2-Oxoadipate + L-Glutamate (R01939, EC 2.6.1.39). Catalysed by 2-aminoadipate transaminase: JM49_09070.
meso-2,6-Diaminoheptanedioate => UDP-N-acetylmuramoyl-L-alanyl-gamma-D-glutamyl-meso-2,6-diaminopimelate. ATP + UDP-N-acetylmuramoyl-L-alanyl-D-glutamate + meso-2,6-Diaminoheptanedioate <=> ADP + Orthophosphate + UDP-N-acetylmuramoyl-L-alanyl-gamma-D-glutamyl-meso-2,6-diaminopimelate (R02788, EC 6.3.2.13). Catalysed by UDP-N-acetylmuramoyl-L-alanyl-D-glutamate--2,6-diaminopimelate ligase: JM49_06000.
UDP-N-acetylmuramoyl-L-alanyl-gamma-D-glutamyl-meso-2,6-diaminopimelate => UDP-N-acetylmuramoyl-L-alanyl-D-glutamyl-6-carboxy-L-lysyl-D-alanyl-D-alanine. ATP + UDP-N-acetylmuramoyl-L-alanyl-gamma-D-glutamyl-meso-2,6-diaminopimelate + D-Alanyl-D-alanine <=> ADP + Orthophosphate + UDP-N-acetylmuramoyl-L-alanyl-D-glutamyl-6-carboxy-L-lysyl-D-alanyl-D-alanine (R04617, EC 6.3.2.10). Catalysed by UDP-N-acetylmuramoyl-tripeptide--D-alanyl-D-alanine ligase: JM49_06005.
L-Homoserine <=> L-Aspartate 4-semialdehyde. L-Homoserine + NAD+ <=> L-Aspartate 4-semialdehyde + NADH + H+ (R01773, EC 1.1.1.3). Catalysed by homoserine dehydrogenase: JM49_24785.
L-Homoserine <=> L-Aspartate 4-semialdehyde. L-Homoserine + NADP+ <=> L-Aspartate 4-semialdehyde + NADPH + H+ (R01775, EC 1.1.1.3). Catalysed by homoserine dehydrogenase: JM49_24785.

The pathway described above: Lysine biosynthesis - Pseudomonas chlororaphis subsp. aurantiaca
KEGG pathway pcp00300
Class: Metabolism > Amino acid metabolism

## Modules complete in this genome
Lysine biosynthesis, succinyl-DAP pathway, aspartate => lysine (M00016)
